24_shewanella_putrefaciens_gca_900636855 (hariszaf/metabolic_toy_model): Sulfur metabolism
Organism: an organism or community that the file does not name
3 reactions and 7 genes.
The model file names no subsystems; reactions are grouped by the subsystem or pathway that their identifiers have in BiGG, VMH, KEGG or MetaCyc, so a group may be only a fragment of its pathway.

- HCN + H2S2O3 ⇌ H+ + Sulfite + Thiocyanate in the cytosol. thiosulfate:cyanide sulfurtranserase (EC 2.8.1.1), encoded by ENSB:gc8U779hbVAz0zL.
- 3 H2O + 3 NADP + H2S ⇌ 3 NADPH + 3 H+ + Sulfite in the cytosol. hydrogen-sulfide:NADP+ oxidoreductase (EC 1.8.1.2, 1.8.2.2), encoded by ENSB:URxH6L81LJPA0up and ENSB:_NC5_RUBy-8KxoN.
- 3-phosphoadenylylsulfate + trdrd → Adenosine 3-5-bisphosphate + H+ + Sulfite + trdox in the cytosol. adenosine 3',5'-bisphosphate,sulfite:oxidized-thioredoxin oxidoreductase (3'-phosphoadenosine-5'-phosphosulfate -forming) (EC 1.8.4.8), encoded by ENSB:E9wh3iDQ57DhYYY or ENSB:sdENCZLAR-yR3d7 or ENSB:cuv9_upjfaDg88x or ENSB:P3pGAYGFvOP_QI1.